One subsystem of modelKMX_hLF (edkerk/pcSecYeastSpecies), a genome-scale metabolic model of an organism or community that the file does not name: 21476 reactions and 269 genes (part 13 of 103).
The model file names no subsystems; reactions are grouped by the subsystem or pathway that their identifiers have in BiGG, VMH, KEGG or MetaCyc, so a group may be only a fragment of its pathway.

reaction | equation | compartment | EC | gene rule | PMID
KLMA_60419_GPI_GPI transfer using sugar and lipid dispatched from misfolded GPI protein_GPIR_complex | 6-O-2-O-alpha-D-mannosyl-(1-2)-{alpha-D-mannosyl-2-O-((2-aminoethyl)phosphoryl)-(1-2)-alpha-D-mannosyl-(1-6)-2-O-((2-aminoethyl)phosphoryl)-alpha-D-mannosyl-(1-4)-alpha-D-glucosaminyl}-O-inositol-P-ceramide C (C26) [endoplasmic reticulum] + KLMA_60419 [endoplasmic reticulum] => H2O[endoplasmic reticulum] + KLMA_60419_GPI_G6 [endoplasmic reticulum] | several | - | - | -
KLMA_60419_GPI_G6_OG_EROG_Pmt2p_Pmt5p_Pmt1p_Pmt6p_Pmt4p_Pmt3p_complex ER O-glycosylation | dolichyl D-mannosyl phosphate [endoplasmic reticulum] + KLMA_60419_GPI_G6 [endoplasmic reticulum] => dolichyl phosphate[endoplasmic reticulum] + KLMA_60419_GPI_G6_OG_M1 [endoplasmic reticulum] | several | - | - | -
KLMA_60419_GPI_G6_OG_M1_ERNG_NG_OSTC_complex ER N-glycosylation | 9 Glucose(3)Mannose(9)GlucoseNAc(2)-PP-dolichol [endoplasmic reticulum] + KLMA_60419_GPI_G6_OG_M1 [endoplasmic reticulum] => 9 dolichyl phosphate[endoplasmic reticulum] + KLMA_60419_GPI_G6_OG_M1_G3M9 [endoplasmic reticulum] | several | - | - | -
KLMA_60419_GPI_G6_OG_M1_ERNG_FLI_NG_Cwh41p_complex ER Glycan trimming I | 9 H2O[endoplasmic reticulum] + KLMA_60419_GPI_G6_OG_M1_G3M9 [endoplasmic reticulum] => 9 D-glucose[endoplasmic reticulum] + KLMA_60419_GPI_G6_OG_M1_G2M9 [endoplasmic reticulum] | several | - | - | -
KLMA_60419_GPI_G6_OG_M1_ERNG_FLII_NG_Rot2p_complex ER Glycan trimming II | 9 H2O[endoplasmic reticulum] + KLMA_60419_GPI_G6_OG_M1_G2M9 [endoplasmic reticulum] => 9 D-glucose[endoplasmic reticulum] + KLMA_60419_GPI_G6_OG_M1_G1M9 [endoplasmic reticulum] | several | - | - | -
KLMA_60419_GPI_G6_OG_M1_ERNG_FLIII_NG_Rot2p_complex ER Glycan trimming III | 9 H2O[endoplasmic reticulum] + KLMA_60419_GPI_G6_OG_M1_G1M9 [endoplasmic reticulum] => 9 D-glucose[endoplasmic reticulum] + KLMA_60419_GPI_G6_OG_M1_M9 [endoplasmic reticulum] | several | - | - | -
KLMA_60419_GPI_G6_OG_M1_ERNG_FLIV_NG_Mns1p_complex ER demanosylation I | 9 H2O[endoplasmic reticulum] + KLMA_60419_GPI_G6_OG_M1_M9 [endoplasmic reticulum] => 9 D-mannose [endoplasmic reticulum] + KLMA_60419_GPI_G6_OG_M1_M8 [endoplasmic reticulum] | several | - | - | -
KLMA_60419_GPI_G6_OG_M1_M8_COPII_GPI_ERGL1C_sec_Sec12p_Sar1p_Sec23p_Sec24p_Emp24p_Erp1p_Erp2p_Erv25p_Bos1p_Bet1p_complex Pre budding complex forming for GPI-anchored proteins | H2O[endoplasmic reticulum] + GTP [endoplasmic reticulum] + KLMA_60419_GPI_G6_OG_M1_M8 [endoplasmic reticulum] => H+[endoplasmic reticulum] + GDP [endoplasmic reticulum] + phosphate [endoplasmic reticulum] + KLMA_60419_GPI_G6_OG_M1_M8_GPI_G1_COP [endoplasmic reticulum] | several | - | - | -
KLMA_60419_GPI_G6_OG_M1_M8_COPII_GPI_ERGLB_Sec13p_Sec31p_Sec16p_Sed4p_Sec5p_Sec17p COPII formation | KLMA_60419_GPI_G6_OG_M1_M8_GPI_G1_COP [endoplasmic reticulum] => KLMA 60419 GPI G6 OG M1 M8 GPI G2 COP [cytoplasm] | several | - | - | -
KLMA_60419_GPI_G6_OG_M1_M8_COPII_GPI_ERGLB_Ypt1p_Uso1p_bug1p_Bet3p_Bet5p_Trs20p_Trs23p_Trs31p_Trs33p COPII fusion | H2O [cytoplasm] + GTP [cytoplasm] + KLMA 60419 GPI G6 OG M1 M8 GPI G2 COP [cytoplasm] => H+ [cytoplasm] + phosphate [cytoplasm] + GDP [cytoplasm] + KLMA 60419 GPI G6 OG M1 M8[Golgi] [Golgi] | several | - | - | -
KLMA 60419 GPI G6 OG M1 M9 ERAD misfold sec Kar2p complex | 13 H2O[endoplasmic reticulum] + 13 ATP [endoplasmic reticulum] + KLMA_60419_GPI_G6_OG_M1_M9 [endoplasmic reticulum] => 13 H+[endoplasmic reticulum] + 13 phosphate [endoplasmic reticulum] + 13 ADP [endoplasmic reticulum] + KLMA_60419_GPI_G6_OG_M1_M9_misf [endoplasmic reticulum] | several | - | - | -
KLMA 30234 GPI G6 M9 cycle accumulation sec acc kar2p complex | 110 H2O[endoplasmic reticulum] + 110 ATP [endoplasmic reticulum] + KLMA_30234_GPI_G6_M9_misf2 [endoplasmic reticulum] => 110 H+[endoplasmic reticulum] + 110 phosphate [endoplasmic reticulum] + 110 ADP [endoplasmic reticulum] + KLMA_30234_GPI_G6_M9_misfolding_acc [endoplasmic reticulum] | several | - | - | -
KLMA_30247_OG_M1_ERNG_FLI_NG_Cwh41p_complex ER Glycan trimming I | 3 H2O[endoplasmic reticulum] + KLMA_30247_OG_M1_G3M9 [endoplasmic reticulum] => 3 D-glucose[endoplasmic reticulum] + KLMA_30247_OG_M1_G2M9 [endoplasmic reticulum] | several | - | - | -
KLMA_30247_OG_M1_ERNG_FLII_NG_Rot2p_complex ER Glycan trimming II | 3 H2O[endoplasmic reticulum] + KLMA_30247_OG_M1_G2M9 [endoplasmic reticulum] => 3 D-glucose[endoplasmic reticulum] + KLMA_30247_OG_M1_G1M9 [endoplasmic reticulum] | several | - | - | -
KLMA_30247_OG_M1_ERNG_FLIII_NG_Rot2p_complex ER Glycan trimming III | 3 H2O[endoplasmic reticulum] + KLMA_30247_OG_M1_G1M9 [endoplasmic reticulum] => 3 D-glucose[endoplasmic reticulum] + KLMA_30247_OG_M1_M9 [endoplasmic reticulum] | several | - | - | -
KLMA_30247_OG_M1_ERNG_FLIV_NG_Mns1p_complex ER demanosylation I | 3 H2O[endoplasmic reticulum] + KLMA_30247_OG_M1_M9 [endoplasmic reticulum] => 3 D-mannose [endoplasmic reticulum] + KLMA_30247_OG_M1_M8 [endoplasmic reticulum] | several | - | - | -
KLMA_30247_OG_M1_M8_COPII_TransM_ERGL1B_sec_Sec12p_Sar1p_Sec23p_Sec24p_Bet1p_Bos1p_complex Pre budding complex forming for soluble proteins | H2O[endoplasmic reticulum] + GTP [endoplasmic reticulum] + KLMA_30247_OG_M1_M8 [endoplasmic reticulum] => H+[endoplasmic reticulum] + GDP [endoplasmic reticulum] + phosphate [endoplasmic reticulum] + KLMA_30247_OG_M1_M8_COP_coated [endoplasmic reticulum] | several | - | - | -
KLMA_30247_OG_M1_M8_COPII_common_ERGLA_Sec12p_Sar1p_Sec23p_Sec24p_Erv29p COPII formation | KLMA_30247_OG_M1_M8_COP_coated [endoplasmic reticulum] => KLMA 30247 OG M1 M8 COP coated [cytoplasm] | several | - | - | -
KLMA_30247_OG_M1_M8_COPII_common_ERGLA_Ypt1p_Uso1p_bug1p_Bet3p_Bet5p_Trs20p_Trs23p_Trs31p_Trs33p COPII fusion | H2O [cytoplasm] + GTP [cytoplasm] + KLMA 30247 OG M1 M8 COP coated [cytoplasm] => H+ [cytoplasm] + phosphate [cytoplasm] + GDP [cytoplasm] + KLMA 30247 OG M1 M8[Golgi] [Golgi] | several | - | - | -
KLMA 30247 OG M1 M9 ERAD misfold sec Kar2p complex | 19 H2O[endoplasmic reticulum] + 19 ATP [endoplasmic reticulum] + KLMA_30247_OG_M1_M9 [endoplasmic reticulum] => 19 H+[endoplasmic reticulum] + 19 phosphate [endoplasmic reticulum] + 19 ADP [endoplasmic reticulum] + KLMA_30247_OG_M1_M9_misf [endoplasmic reticulum] | several | - | - | -
KLMA_30247_OG_M1_M9_ER demanosylation_s_ERAD3A_sec_Mns1p_complex | 3 H2O[endoplasmic reticulum] + KLMA_30247_OG_M1_M9_misf_G1 [endoplasmic reticulum] => 3 D-mannose [endoplasmic reticulum] + KLMA_30247_OG_M1_M9_misf_G2 [endoplasmic reticulum] | several | - | - | -
KLMA_30247_OG_M1_M9_ERNG_FL_NG_Htm1p_Pdi1P complex ER demanosylation | 3 H2O[endoplasmic reticulum] + KLMA_30247_OG_M1_M9_misf_G2 [endoplasmic reticulum] => 3 D-mannose [endoplasmic reticulum] + KLMA_30247_OG_M1_M9_misf_G3 [endoplasmic reticulum] | several | - | - | -
KLMA 30247 OG M1 M9 cycle accumulation sec acc kar2p complex | 190 H2O[endoplasmic reticulum] + 190 ATP [endoplasmic reticulum] + KLMA_30247_OG_M1_M9_misf2 [endoplasmic reticulum] => 190 H+[endoplasmic reticulum] + 190 phosphate [endoplasmic reticulum] + 190 ADP [endoplasmic reticulum] + KLMA_30247_OG_M1_M9_misfolding_acc [endoplasmic reticulum] | several | - | - | -
KLMA 30267 ERAD misfold sec Kar2p complex | 7 H2O[endoplasmic reticulum] + 7 ATP [endoplasmic reticulum] + KLMA_30267 [endoplasmic reticulum] => 7 H+[endoplasmic reticulum] + 7 phosphate [endoplasmic reticulum] + 7 ADP [endoplasmic reticulum] + KLMA_30267_misf [endoplasmic reticulum] | several | - | - | -
KLMA 30267 cycle accumulation sec acc kar2p complex | 70 H2O[endoplasmic reticulum] + 70 ATP [endoplasmic reticulum] + KLMA_30267_misf2 [endoplasmic reticulum] => 70 H+[endoplasmic reticulum] + 70 phosphate [endoplasmic reticulum] + 70 ADP [endoplasmic reticulum] + KLMA_30267_misfolding_acc [endoplasmic reticulum] | several | - | - | -
KLMA_30267_COPII_TransM_ERGL1B_sec_Sec12p_Sar1p_Sec23p_Sec24p_Bet1p_Bos1p_complex Pre budding complex forming for soluble proteins | H2O[endoplasmic reticulum] + GTP [endoplasmic reticulum] + KLMA_30267 [endoplasmic reticulum] => H+[endoplasmic reticulum] + GDP [endoplasmic reticulum] + phosphate [endoplasmic reticulum] + KLMA_30267_COP_coated [endoplasmic reticulum] | several | - | - | -
KLMA_30267_COPII_common_ERGLA_Sec12p_Sar1p_Sec23p_Sec24p_Erv29p COPII formation | KLMA_30267_COP_coated [endoplasmic reticulum] => KLMA 30267 COP coated [cytoplasm] | several | - | - | -
KLMA_30267_COPII_common_ERGLA_Ypt1p_Uso1p_bug1p_Bet3p_Bet5p_Trs20p_Trs23p_Trs31p_Trs33p COPII fusion | H2O [cytoplasm] + GTP [cytoplasm] + KLMA 30267 COP coated [cytoplasm] => H+ [cytoplasm] + phosphate [cytoplasm] + GDP [cytoplasm] + KLMA_30267[Golgi] [Golgi] | several | - | - | -
KLMA_30269_ERNG_FLI_NG_Cwh41p_complex ER Glycan trimming I | 2 H2O[endoplasmic reticulum] + KLMA_30269_G3M9 [endoplasmic reticulum] => 2 D-glucose[endoplasmic reticulum] + KLMA_30269_G2M9 [endoplasmic reticulum] | several | - | - | -
KLMA_30269_ERNG_FLII_NG_Rot2p_complex ER Glycan trimming II | 2 H2O[endoplasmic reticulum] + KLMA_30269_G2M9 [endoplasmic reticulum] => 2 D-glucose[endoplasmic reticulum] + KLMA_30269_G1M9 [endoplasmic reticulum] | several | - | - | -
KLMA_30269_ERNG_FLIII_NG_Rot2p_complex ER Glycan trimming III | 2 H2O[endoplasmic reticulum] + KLMA_30269_G1M9 [endoplasmic reticulum] => 2 D-glucose[endoplasmic reticulum] + KLMA_30269_M9 [endoplasmic reticulum] | several | - | - | -
KLMA_30269_ERNG_FLIV_NG_Mns1p_complex ER demanosylation I | 2 H2O[endoplasmic reticulum] + KLMA_30269_M9 [endoplasmic reticulum] => 2 D-mannose [endoplasmic reticulum] + KLMA_30269_M8 [endoplasmic reticulum] | several | - | - | -
KLMA_30269_M8_COPII_TransM_ERGL1B_sec_Sec12p_Sar1p_Sec23p_Sec24p_Bet1p_Bos1p_complex Pre budding complex forming for soluble proteins | H2O[endoplasmic reticulum] + GTP [endoplasmic reticulum] + KLMA_30269_M8 [endoplasmic reticulum] => H+[endoplasmic reticulum] + GDP [endoplasmic reticulum] + phosphate [endoplasmic reticulum] + KLMA_30269_M8_COP_coated [endoplasmic reticulum] | several | - | - | -
KLMA_30269_M8_COPII_common_ERGLA_Sec12p_Sar1p_Sec23p_Sec24p_Erv29p COPII formation | KLMA_30269_M8_COP_coated [endoplasmic reticulum] => KLMA 30269 M8 COP coated [cytoplasm] | several | - | - | -
KLMA_30269_M8_COPII_common_ERGLA_Ypt1p_Uso1p_bug1p_Bet3p_Bet5p_Trs20p_Trs23p_Trs31p_Trs33p COPII fusion | H2O [cytoplasm] + GTP [cytoplasm] + KLMA 30269 M8 COP coated [cytoplasm] => H+ [cytoplasm] + phosphate [cytoplasm] + GDP [cytoplasm] + KLMA 30269 M8[Golgi] [Golgi] | several | - | - | -
KLMA 30269 M9 ERAD misfold sec Kar2p complex | 14 H2O[endoplasmic reticulum] + 14 ATP [endoplasmic reticulum] + KLMA_30269_M9 [endoplasmic reticulum] => 14 H+[endoplasmic reticulum] + 14 phosphate [endoplasmic reticulum] + 14 ADP [endoplasmic reticulum] + KLMA_30269_M9_misf [endoplasmic reticulum] | several | - | - | -
KLMA_30269_M9_ER demanosylation_s_ERAD3A_sec_Mns1p_complex | 2 H2O[endoplasmic reticulum] + KLMA_30269_M9_misf_G1 [endoplasmic reticulum] => 2 D-mannose [endoplasmic reticulum] + KLMA_30269_M9_misf_G2 [endoplasmic reticulum] | several | - | - | -
KLMA_30269_M9_ERNG_FL_NG_Htm1p_Pdi1P complex ER demanosylation | 2 H2O[endoplasmic reticulum] + KLMA_30269_M9_misf_G2 [endoplasmic reticulum] => 2 D-mannose [endoplasmic reticulum] + KLMA_30269_M9_misf_G3 [endoplasmic reticulum] | several | - | - | -
KLMA 30269 M9 cycle accumulation sec acc kar2p complex | 140 H2O[endoplasmic reticulum] + 140 ATP [endoplasmic reticulum] + KLMA_30269_M9_misf2 [endoplasmic reticulum] => 140 H+[endoplasmic reticulum] + 140 phosphate [endoplasmic reticulum] + 140 ADP [endoplasmic reticulum] + KLMA_30269_M9_misfolding_acc [endoplasmic reticulum] | several | - | - | -
KLMA 30274 ERAD misfold sec Kar2p complex | 12 H2O[endoplasmic reticulum] + 12 ATP [endoplasmic reticulum] + KLMA_30274 [endoplasmic reticulum] => 12 H+[endoplasmic reticulum] + 12 phosphate [endoplasmic reticulum] + 12 ADP [endoplasmic reticulum] + KLMA_30274_misf [endoplasmic reticulum] | several | - | - | -
KLMA 30274 cycle accumulation sec acc kar2p complex | 120 H2O[endoplasmic reticulum] + 120 ATP [endoplasmic reticulum] + KLMA_30274_misf2 [endoplasmic reticulum] => 120 H+[endoplasmic reticulum] + 120 phosphate [endoplasmic reticulum] + 120 ADP [endoplasmic reticulum] + KLMA_30274_misfolding_acc [endoplasmic reticulum] | several | - | - | -
KLMA_30274_COPII_TransM_ERGL1B_sec_Sec12p_Sar1p_Sec23p_Sec24p_Bet1p_Bos1p_complex Pre budding complex forming for soluble proteins | H2O[endoplasmic reticulum] + GTP [endoplasmic reticulum] + KLMA_30274 [endoplasmic reticulum] => H+[endoplasmic reticulum] + GDP [endoplasmic reticulum] + phosphate [endoplasmic reticulum] + KLMA_30274_COP_coated [endoplasmic reticulum] | several | - | - | -
KLMA_30274_COPII_common_ERGLA_Sec12p_Sar1p_Sec23p_Sec24p_Erv29p COPII formation | KLMA_30274_COP_coated [endoplasmic reticulum] => KLMA 30274 COP coated [cytoplasm] | several | - | - | -
KLMA_30274_COPII_common_ERGLA_Ypt1p_Uso1p_bug1p_Bet3p_Bet5p_Trs20p_Trs23p_Trs31p_Trs33p COPII fusion | H2O [cytoplasm] + GTP [cytoplasm] + KLMA 30274 COP coated [cytoplasm] => H+ [cytoplasm] + phosphate [cytoplasm] + GDP [cytoplasm] + KLMA_30274[Golgi] [Golgi] | several | - | - | -
KLMA_30276_ERNG_FLI_NG_Cwh41p_complex ER Glycan trimming I | H2O[endoplasmic reticulum] + KLMA_30276_G3M9 [endoplasmic reticulum] => D-glucose[endoplasmic reticulum] + KLMA_30276_G2M9 [endoplasmic reticulum] | several | - | - | -
KLMA_30276_ERNG_FLII_NG_Rot2p_complex ER Glycan trimming II | H2O[endoplasmic reticulum] + KLMA_30276_G2M9 [endoplasmic reticulum] => D-glucose[endoplasmic reticulum] + KLMA_30276_G1M9 [endoplasmic reticulum] | several | - | - | -
KLMA_30276_ERNG_FLIII_NG_Rot2p_complex ER Glycan trimming III | H2O[endoplasmic reticulum] + KLMA_30276_G1M9 [endoplasmic reticulum] => D-glucose[endoplasmic reticulum] + KLMA_30276_M9 [endoplasmic reticulum] | several | - | - | -
KLMA_30276_ERNG_FLIV_NG_Mns1p_complex ER demanosylation I | H2O[endoplasmic reticulum] + KLMA_30276_M9 [endoplasmic reticulum] => D-mannose [endoplasmic reticulum] + KLMA_30276_M8 [endoplasmic reticulum] | several | - | - | -
KLMA_30276_M8_COPII_TransM_ERGL1B_sec_Sec12p_Sar1p_Sec23p_Sec24p_Bet1p_Bos1p_complex Pre budding complex forming for soluble proteins | H2O[endoplasmic reticulum] + GTP [endoplasmic reticulum] + KLMA_30276_M8 [endoplasmic reticulum] => H+[endoplasmic reticulum] + GDP [endoplasmic reticulum] + phosphate [endoplasmic reticulum] + KLMA_30276_M8_COP_coated [endoplasmic reticulum] | several | - | - | -
KLMA_30276_M8_COPII_common_ERGLA_Sec12p_Sar1p_Sec23p_Sec24p_Erv29p COPII formation | KLMA_30276_M8_COP_coated [endoplasmic reticulum] => KLMA 30276 M8 COP coated [cytoplasm] | several | - | - | -
KLMA_30276_M8_COPII_common_ERGLA_Ypt1p_Uso1p_bug1p_Bet3p_Bet5p_Trs20p_Trs23p_Trs31p_Trs33p COPII fusion | H2O [cytoplasm] + GTP [cytoplasm] + KLMA 30276 M8 COP coated [cytoplasm] => H+ [cytoplasm] + phosphate [cytoplasm] + GDP [cytoplasm] + KLMA 30276 M8[Golgi] [Golgi] | several | - | - | -
KLMA 30276 M9 ERAD misfold sec Kar2p complex | 15 H2O[endoplasmic reticulum] + 15 ATP [endoplasmic reticulum] + KLMA_30276_M9 [endoplasmic reticulum] => 15 H+[endoplasmic reticulum] + 15 phosphate [endoplasmic reticulum] + 15 ADP [endoplasmic reticulum] + KLMA_30276_M9_misf [endoplasmic reticulum] | several | - | - | -
KLMA_30276_M9_ER demanosylation_s_ERAD3A_sec_Mns1p_complex | H2O[endoplasmic reticulum] + KLMA_30276_M9_misf_G1 [endoplasmic reticulum] => D-mannose [endoplasmic reticulum] + KLMA_30276_M9_misf_G2 [endoplasmic reticulum] | several | - | - | -
KLMA_30276_M9_ERNG_FL_NG_Htm1p_Pdi1P complex ER demanosylation | H2O[endoplasmic reticulum] + KLMA_30276_M9_misf_G2 [endoplasmic reticulum] => D-mannose [endoplasmic reticulum] + KLMA_30276_M9_misf_G3 [endoplasmic reticulum] | several | - | - | -
KLMA 30276 M9 cycle accumulation sec acc kar2p complex | 150 H2O[endoplasmic reticulum] + 150 ATP [endoplasmic reticulum] + KLMA_30276_M9_misf2 [endoplasmic reticulum] => 150 H+[endoplasmic reticulum] + 150 phosphate [endoplasmic reticulum] + 150 ADP [endoplasmic reticulum] + KLMA_30276_M9_misfolding_acc [endoplasmic reticulum] | several | - | - | -
KLMA_30281_ERNG_FLI_NG_Cwh41p_complex ER Glycan trimming I | 3 H2O[endoplasmic reticulum] + KLMA_30281_G3M9 [endoplasmic reticulum] => 3 D-glucose[endoplasmic reticulum] + KLMA_30281_G2M9 [endoplasmic reticulum] | several | - | - | -
KLMA_30281_ERNG_FLII_NG_Rot2p_complex ER Glycan trimming II | 3 H2O[endoplasmic reticulum] + KLMA_30281_G2M9 [endoplasmic reticulum] => 3 D-glucose[endoplasmic reticulum] + KLMA_30281_G1M9 [endoplasmic reticulum] | several | - | - | -
KLMA_30281_ERNG_FLIII_NG_Rot2p_complex ER Glycan trimming III | 3 H2O[endoplasmic reticulum] + KLMA_30281_G1M9 [endoplasmic reticulum] => 3 D-glucose[endoplasmic reticulum] + KLMA_30281_M9 [endoplasmic reticulum] | several | - | - | -
KLMA_30281_ERNG_FLIV_NG_Mns1p_complex ER demanosylation I | 3 H2O[endoplasmic reticulum] + KLMA_30281_M9 [endoplasmic reticulum] => 3 D-mannose [endoplasmic reticulum] + KLMA_30281_M8 [endoplasmic reticulum] | several | - | - | -
KLMA_30281_M8_s_COPII_normal_ERGL1A_sec_Sec12p_Sar1p_Sec23p_Sec24p_Erv29p_Bet1p_Bos1p_complex Pre budding complex forming for soluble proteins | H2O[endoplasmic reticulum] + GTP [endoplasmic reticulum] + KLMA_30281_M8 [endoplasmic reticulum] => H+[endoplasmic reticulum] + GDP [endoplasmic reticulum] + phosphate [endoplasmic reticulum] + KLMA_30281_M8_COP_coated [endoplasmic reticulum] | several | - | - | -
KLMA_30281_M8_COPII_common_ERGLA_Sec12p_Sar1p_Sec23p_Sec24p_Erv29p COPII formation | KLMA_30281_M8_COP_coated [endoplasmic reticulum] => KLMA 30281 M8 COP coated [cytoplasm] | several | - | - | -
KLMA_30281_M8_COPII_common_ERGLA_Ypt1p_Uso1p_bug1p_Bet3p_Bet5p_Trs20p_Trs23p_Trs31p_Trs33p COPII fusion | H2O [cytoplasm] + GTP [cytoplasm] + KLMA 30281 M8 COP coated [cytoplasm] => H+ [cytoplasm] + phosphate [cytoplasm] + GDP [cytoplasm] + KLMA 30281 M8[Golgi] [Golgi] | several | - | - | -
KLMA 30281 M9 ERAD misfold sec Kar2p complex | 13 H2O[endoplasmic reticulum] + 13 ATP [endoplasmic reticulum] + KLMA_30281_M9 [endoplasmic reticulum] => 13 H+[endoplasmic reticulum] + 13 phosphate [endoplasmic reticulum] + 13 ADP [endoplasmic reticulum] + KLMA_30281_M9_misf [endoplasmic reticulum] | several | - | - | -
KLMA_30281_M9_ER demanosylation_s_ERAD3A_sec_Mns1p_complex | 3 H2O[endoplasmic reticulum] + KLMA_30281_M9_misf_G1 [endoplasmic reticulum] => 3 D-mannose [endoplasmic reticulum] + KLMA_30281_M9_misf_G2 [endoplasmic reticulum] | several | - | - | -
KLMA_30281_M9_ERNG_FL_NG_Htm1p_Pdi1P complex ER demanosylation | 3 H2O[endoplasmic reticulum] + KLMA_30281_M9_misf_G2 [endoplasmic reticulum] => 3 D-mannose [endoplasmic reticulum] + KLMA_30281_M9_misf_G3 [endoplasmic reticulum] | several | - | - | -
KLMA 30281 M9 cycle accumulation sec acc kar2p complex | 130 H2O[endoplasmic reticulum] + 130 ATP [endoplasmic reticulum] + KLMA_30281_M9_misf2 [endoplasmic reticulum] => 130 H+[endoplasmic reticulum] + 130 phosphate [endoplasmic reticulum] + 130 ADP [endoplasmic reticulum] + KLMA_30281_M9_misfolding_acc [endoplasmic reticulum] | several | - | - | -
KLMA_30302_ERNG_FLI_NG_Cwh41p_complex ER Glycan trimming I | 3 H2O[endoplasmic reticulum] + KLMA_30302_G3M9 [endoplasmic reticulum] => 3 D-glucose[endoplasmic reticulum] + KLMA_30302_G2M9 [endoplasmic reticulum] | several | - | - | -
KLMA_30302_ERNG_FLII_NG_Rot2p_complex ER Glycan trimming II | 3 H2O[endoplasmic reticulum] + KLMA_30302_G2M9 [endoplasmic reticulum] => 3 D-glucose[endoplasmic reticulum] + KLMA_30302_G1M9 [endoplasmic reticulum] | several | - | - | -
KLMA_30302_ERNG_FLIII_NG_Rot2p_complex ER Glycan trimming III | 3 H2O[endoplasmic reticulum] + KLMA_30302_G1M9 [endoplasmic reticulum] => 3 D-glucose[endoplasmic reticulum] + KLMA_30302_M9 [endoplasmic reticulum] | several | - | - | -
KLMA_30302_ERNG_FLIV_NG_Mns1p_complex ER demanosylation I | 3 H2O[endoplasmic reticulum] + KLMA_30302_M9 [endoplasmic reticulum] => 3 D-mannose [endoplasmic reticulum] + KLMA_30302_M8 [endoplasmic reticulum] | several | - | - | -
KLMA_30302_M8_COPII_TransM_ERGL1B_sec_Sec12p_Sar1p_Sec23p_Sec24p_Bet1p_Bos1p_complex Pre budding complex forming for soluble proteins | H2O[endoplasmic reticulum] + GTP [endoplasmic reticulum] + KLMA_30302_M8 [endoplasmic reticulum] => H+[endoplasmic reticulum] + GDP [endoplasmic reticulum] + phosphate [endoplasmic reticulum] + KLMA_30302_M8_COP_coated [endoplasmic reticulum] | several | - | - | -
KLMA_30302_M8_COPII_common_ERGLA_Sec12p_Sar1p_Sec23p_Sec24p_Erv29p COPII formation | KLMA_30302_M8_COP_coated [endoplasmic reticulum] => KLMA 30302 M8 COP coated [cytoplasm] | several | - | - | -
KLMA_30302_M8_COPII_common_ERGLA_Ypt1p_Uso1p_bug1p_Bet3p_Bet5p_Trs20p_Trs23p_Trs31p_Trs33p COPII fusion | H2O [cytoplasm] + GTP [cytoplasm] + KLMA 30302 M8 COP coated [cytoplasm] => H+ [cytoplasm] + phosphate [cytoplasm] + GDP [cytoplasm] + KLMA 30302 M8[Golgi] [Golgi] | several | - | - | -
KLMA 30302 M9 ERAD misfold sec Kar2p complex | 25 H2O[endoplasmic reticulum] + 25 ATP [endoplasmic reticulum] + KLMA_30302_M9 [endoplasmic reticulum] => 25 H+[endoplasmic reticulum] + 25 phosphate [endoplasmic reticulum] + 25 ADP [endoplasmic reticulum] + KLMA_30302_M9_misf [endoplasmic reticulum] | several | - | - | -
KLMA_30302_M9_ER demanosylation_s_ERAD3A_sec_Mns1p_complex | 3 H2O[endoplasmic reticulum] + KLMA_30302_M9_misf_G1 [endoplasmic reticulum] => 3 D-mannose [endoplasmic reticulum] + KLMA_30302_M9_misf_G2 [endoplasmic reticulum] | several | - | - | -
KLMA_30302_M9_ERNG_FL_NG_Htm1p_Pdi1P complex ER demanosylation | 3 H2O[endoplasmic reticulum] + KLMA_30302_M9_misf_G2 [endoplasmic reticulum] => 3 D-mannose [endoplasmic reticulum] + KLMA_30302_M9_misf_G3 [endoplasmic reticulum] | several | - | - | -
KLMA_70218_GPI_GPI transfer using sugar and lipid dispatched from misfolded GPI protein_GPIR_complex | 6-O-2-O-alpha-D-mannosyl-(1-2)-{alpha-D-mannosyl-2-O-((2-aminoethyl)phosphoryl)-(1-2)-alpha-D-mannosyl-(1-6)-2-O-((2-aminoethyl)phosphoryl)-alpha-D-mannosyl-(1-4)-alpha-D-glucosaminyl}-O-inositol-P-ceramide C (C26) [endoplasmic reticulum] + KLMA_70218 [endoplasmic reticulum] => H2O[endoplasmic reticulum] + KLMA_70218_GPI_G6 [endoplasmic reticulum] | several | - | - | -
KLMA 70218 GPI G6 ERAD misfold sec Kar2p complex | 7 H2O[endoplasmic reticulum] + 7 ATP [endoplasmic reticulum] + KLMA_70218_GPI_G6 [endoplasmic reticulum] => 7 H+[endoplasmic reticulum] + 7 phosphate [endoplasmic reticulum] + 7 ADP [endoplasmic reticulum] + KLMA_70218_GPI_G6_misf [endoplasmic reticulum] | several | - | - | -
KLMA_70218_GPI_G6_COPII_GPI_ERGL1C_sec_Sec12p_Sar1p_Sec23p_Sec24p_Emp24p_Erp1p_Erp2p_Erv25p_Bos1p_Bet1p_complex Pre budding complex forming for GPI-anchored proteins | H2O[endoplasmic reticulum] + GTP [endoplasmic reticulum] + KLMA_70218_GPI_G6 [endoplasmic reticulum] => H+[endoplasmic reticulum] + GDP [endoplasmic reticulum] + phosphate [endoplasmic reticulum] + KLMA_70218_GPI_G6_GPI_G1_COP [endoplasmic reticulum] | several | - | - | -
KLMA_70218_GPI_G6_COPII_GPI_ERGLB_Sec13p_Sec31p_Sec16p_Sed4p_Sec5p_Sec17p COPII formation | KLMA_70218_GPI_G6_GPI_G1_COP [endoplasmic reticulum] => KLMA 70218 GPI G6 GPI G2 COP [cytoplasm] | several | - | - | -
KLMA_70218_GPI_G6_COPII_GPI_ERGLB_Ypt1p_Uso1p_bug1p_Bet3p_Bet5p_Trs20p_Trs23p_Trs31p_Trs33p COPII fusion | H2O [cytoplasm] + GTP [cytoplasm] + KLMA 70218 GPI G6 GPI G2 COP [cytoplasm] => H+ [cytoplasm] + phosphate [cytoplasm] + GDP [cytoplasm] + KLMA 70218 GPI G6[Golgi] [Golgi] | several | - | - | -
KLMA 30302 M9 cycle accumulation sec acc kar2p complex | 250 H2O[endoplasmic reticulum] + 250 ATP [endoplasmic reticulum] + KLMA_30302_M9_misf2 [endoplasmic reticulum] => 250 H+[endoplasmic reticulum] + 250 phosphate [endoplasmic reticulum] + 250 ADP [endoplasmic reticulum] + KLMA_30302_M9_misfolding_acc [endoplasmic reticulum] | several | - | - | -
KLMA_30305_ERNG_FLI_NG_Cwh41p_complex ER Glycan trimming I | 2 H2O[endoplasmic reticulum] + KLMA_30305_G3M9 [endoplasmic reticulum] => 2 D-glucose[endoplasmic reticulum] + KLMA_30305_G2M9 [endoplasmic reticulum] | several | - | - | -
KLMA_30305_ERNG_FLII_NG_Rot2p_complex ER Glycan trimming II | 2 H2O[endoplasmic reticulum] + KLMA_30305_G2M9 [endoplasmic reticulum] => 2 D-glucose[endoplasmic reticulum] + KLMA_30305_G1M9 [endoplasmic reticulum] | several | - | - | -
KLMA_30305_ERNG_FLIII_NG_Rot2p_complex ER Glycan trimming III | 2 H2O[endoplasmic reticulum] + KLMA_30305_G1M9 [endoplasmic reticulum] => 2 D-glucose[endoplasmic reticulum] + KLMA_30305_M9 [endoplasmic reticulum] | several | - | - | -
KLMA_30305_ERNG_FLIV_NG_Mns1p_complex ER demanosylation I | 2 H2O[endoplasmic reticulum] + KLMA_30305_M9 [endoplasmic reticulum] => 2 D-mannose [endoplasmic reticulum] + KLMA_30305_M8 [endoplasmic reticulum] | several | - | - | -
KLMA_30305_M8_COPII_TransM_ERGL1B_sec_Sec12p_Sar1p_Sec23p_Sec24p_Bet1p_Bos1p_complex Pre budding complex forming for soluble proteins | H2O[endoplasmic reticulum] + GTP [endoplasmic reticulum] + KLMA_30305_M8 [endoplasmic reticulum] => H+[endoplasmic reticulum] + GDP [endoplasmic reticulum] + phosphate [endoplasmic reticulum] + KLMA_30305_M8_COP_coated [endoplasmic reticulum] | several | - | - | -
KLMA_30305_M8_COPII_common_ERGLA_Sec12p_Sar1p_Sec23p_Sec24p_Erv29p COPII formation | KLMA_30305_M8_COP_coated [endoplasmic reticulum] => KLMA 30305 M8 COP coated [cytoplasm] | several | - | - | -
KLMA_30305_M8_COPII_common_ERGLA_Ypt1p_Uso1p_bug1p_Bet3p_Bet5p_Trs20p_Trs23p_Trs31p_Trs33p COPII fusion | H2O [cytoplasm] + GTP [cytoplasm] + KLMA 30305 M8 COP coated [cytoplasm] => H+ [cytoplasm] + phosphate [cytoplasm] + GDP [cytoplasm] + KLMA 30305 M8[Golgi] [Golgi] | several | - | - | -
KLMA 30305 M9 ERAD misfold sec Kar2p complex | 18 H2O[endoplasmic reticulum] + 18 ATP [endoplasmic reticulum] + KLMA_30305_M9 [endoplasmic reticulum] => 18 H+[endoplasmic reticulum] + 18 phosphate [endoplasmic reticulum] + 18 ADP [endoplasmic reticulum] + KLMA_30305_M9_misf [endoplasmic reticulum] | several | - | - | -
KLMA_30305_M9_ER demanosylation_s_ERAD3A_sec_Mns1p_complex | 2 H2O[endoplasmic reticulum] + KLMA_30305_M9_misf_G1 [endoplasmic reticulum] => 2 D-mannose [endoplasmic reticulum] + KLMA_30305_M9_misf_G2 [endoplasmic reticulum] | several | - | - | -
KLMA_30305_M9_ERNG_FL_NG_Htm1p_Pdi1P complex ER demanosylation | 2 H2O[endoplasmic reticulum] + KLMA_30305_M9_misf_G2 [endoplasmic reticulum] => 2 D-mannose [endoplasmic reticulum] + KLMA_30305_M9_misf_G3 [endoplasmic reticulum] | several | - | - | -
KLMA 30305 M9 cycle accumulation sec acc kar2p complex | 180 H2O[endoplasmic reticulum] + 180 ATP [endoplasmic reticulum] + KLMA_30305_M9_misf2 [endoplasmic reticulum] => 180 H+[endoplasmic reticulum] + 180 phosphate [endoplasmic reticulum] + 180 ADP [endoplasmic reticulum] + KLMA_30305_M9_misfolding_acc [endoplasmic reticulum] | several | - | - | -
KLMA 30310 ERAD misfold sec Kar2p complex | 12 H2O[endoplasmic reticulum] + 12 ATP [endoplasmic reticulum] + KLMA_30310 [endoplasmic reticulum] => 12 H+[endoplasmic reticulum] + 12 phosphate [endoplasmic reticulum] + 12 ADP [endoplasmic reticulum] + KLMA_30310_misf [endoplasmic reticulum] | several | - | - | -
KLMA 30310 cycle accumulation sec acc kar2p complex | 120 H2O[endoplasmic reticulum] + 120 ATP [endoplasmic reticulum] + KLMA_30310_misf2 [endoplasmic reticulum] => 120 H+[endoplasmic reticulum] + 120 phosphate [endoplasmic reticulum] + 120 ADP [endoplasmic reticulum] + KLMA_30310_misfolding_acc [endoplasmic reticulum] | several | - | - | -
KLMA_30310_COPII_TransM_ERGL1B_sec_Sec12p_Sar1p_Sec23p_Sec24p_Bet1p_Bos1p_complex Pre budding complex forming for soluble proteins | H2O[endoplasmic reticulum] + GTP [endoplasmic reticulum] + KLMA_30310 [endoplasmic reticulum] => H+[endoplasmic reticulum] + GDP [endoplasmic reticulum] + phosphate [endoplasmic reticulum] + KLMA_30310_COP_coated [endoplasmic reticulum] | several | - | - | -
KLMA_30310_COPII_common_ERGLA_Sec12p_Sar1p_Sec23p_Sec24p_Erv29p COPII formation | KLMA_30310_COP_coated [endoplasmic reticulum] => KLMA 30310 COP coated [cytoplasm] | several | - | - | -
KLMA_30310_COPII_common_ERGLA_Ypt1p_Uso1p_bug1p_Bet3p_Bet5p_Trs20p_Trs23p_Trs31p_Trs33p COPII fusion | H2O [cytoplasm] + GTP [cytoplasm] + KLMA 30310 COP coated [cytoplasm] => H+ [cytoplasm] + phosphate [cytoplasm] + GDP [cytoplasm] + KLMA_30310[Golgi] [Golgi] | several | - | - | -
KLMA 30327 ERAD misfold sec Kar2p complex | 18 H2O[endoplasmic reticulum] + 18 ATP [endoplasmic reticulum] + KLMA_30327 [endoplasmic reticulum] => 18 H+[endoplasmic reticulum] + 18 phosphate [endoplasmic reticulum] + 18 ADP [endoplasmic reticulum] + KLMA_30327_misf [endoplasmic reticulum] | several | - | - | -
KLMA 30327 cycle accumulation sec acc kar2p complex | 180 H2O[endoplasmic reticulum] + 180 ATP [endoplasmic reticulum] + KLMA_30327_misf2 [endoplasmic reticulum] => 180 H+[endoplasmic reticulum] + 180 phosphate [endoplasmic reticulum] + 180 ADP [endoplasmic reticulum] + KLMA_30327_misfolding_acc [endoplasmic reticulum] | several | - | - | -
KLMA_30327_COPII_TransM_ERGL1B_sec_Sec12p_Sar1p_Sec23p_Sec24p_Bet1p_Bos1p_complex Pre budding complex forming for soluble proteins | H2O[endoplasmic reticulum] + GTP [endoplasmic reticulum] + KLMA_30327 [endoplasmic reticulum] => H+[endoplasmic reticulum] + GDP [endoplasmic reticulum] + phosphate [endoplasmic reticulum] + KLMA_30327_COP_coated [endoplasmic reticulum] | several | - | - | -
KLMA_30327_COPII_common_ERGLA_Sec12p_Sar1p_Sec23p_Sec24p_Erv29p COPII formation | KLMA_30327_COP_coated [endoplasmic reticulum] => KLMA 30327 COP coated [cytoplasm] | several | - | - | -
KLMA_30327_COPII_common_ERGLA_Ypt1p_Uso1p_bug1p_Bet3p_Bet5p_Trs20p_Trs23p_Trs31p_Trs33p COPII fusion | H2O [cytoplasm] + GTP [cytoplasm] + KLMA 30327 COP coated [cytoplasm] => H+ [cytoplasm] + phosphate [cytoplasm] + GDP [cytoplasm] + KLMA_30327[Golgi] [Golgi] | several | - | - | -
KLMA 30348 ERAD misfold sec Kar2p complex | 8 H2O[endoplasmic reticulum] + 8 ATP [endoplasmic reticulum] + KLMA_30348 [endoplasmic reticulum] => 8 H+[endoplasmic reticulum] + 8 phosphate [endoplasmic reticulum] + 8 ADP [endoplasmic reticulum] + KLMA_30348_misf [endoplasmic reticulum] | several | - | - | -
KLMA 30348 cycle accumulation sec acc kar2p complex | 80 H2O[endoplasmic reticulum] + 80 ATP [endoplasmic reticulum] + KLMA_30348_misf2 [endoplasmic reticulum] => 80 H+[endoplasmic reticulum] + 80 phosphate [endoplasmic reticulum] + 80 ADP [endoplasmic reticulum] + KLMA_30348_misfolding_acc [endoplasmic reticulum] | several | - | - | -
KLMA_30348_COPII_TransM_ERGL1B_sec_Sec12p_Sar1p_Sec23p_Sec24p_Bet1p_Bos1p_complex Pre budding complex forming for soluble proteins | H2O[endoplasmic reticulum] + GTP [endoplasmic reticulum] + KLMA_30348 [endoplasmic reticulum] => H+[endoplasmic reticulum] + GDP [endoplasmic reticulum] + phosphate [endoplasmic reticulum] + KLMA_30348_COP_coated [endoplasmic reticulum] | several | - | - | -
KLMA_30348_COPII_common_ERGLA_Sec12p_Sar1p_Sec23p_Sec24p_Erv29p COPII formation | KLMA_30348_COP_coated [endoplasmic reticulum] => KLMA 30348 COP coated [cytoplasm] | several | - | - | -
KLMA_30348_COPII_common_ERGLA_Ypt1p_Uso1p_bug1p_Bet3p_Bet5p_Trs20p_Trs23p_Trs31p_Trs33p COPII fusion | H2O [cytoplasm] + GTP [cytoplasm] + KLMA 30348 COP coated [cytoplasm] => H+ [cytoplasm] + phosphate [cytoplasm] + GDP [cytoplasm] + KLMA_30348[Golgi] [Golgi] | several | - | - | -
KLMA_30349_OG_M1_ERNG_FLI_NG_Cwh41p_complex ER Glycan trimming I | H2O[endoplasmic reticulum] + KLMA_30349_OG_M1_G3M9 [endoplasmic reticulum] => D-glucose[endoplasmic reticulum] + KLMA_30349_OG_M1_G2M9 [endoplasmic reticulum] | several | - | - | -
KLMA_30349_OG_M1_ERNG_FLII_NG_Rot2p_complex ER Glycan trimming II | H2O[endoplasmic reticulum] + KLMA_30349_OG_M1_G2M9 [endoplasmic reticulum] => D-glucose[endoplasmic reticulum] + KLMA_30349_OG_M1_G1M9 [endoplasmic reticulum] | several | - | - | -
KLMA_30349_OG_M1_ERNG_FLIII_NG_Rot2p_complex ER Glycan trimming III | H2O[endoplasmic reticulum] + KLMA_30349_OG_M1_G1M9 [endoplasmic reticulum] => D-glucose[endoplasmic reticulum] + KLMA_30349_OG_M1_M9 [endoplasmic reticulum] | several | - | - | -
KLMA_30349_OG_M1_ERNG_FLIV_NG_Mns1p_complex ER demanosylation I | H2O[endoplasmic reticulum] + KLMA_30349_OG_M1_M9 [endoplasmic reticulum] => D-mannose [endoplasmic reticulum] + KLMA_30349_OG_M1_M8 [endoplasmic reticulum] | several | - | - | -
KLMA_30349_OG_M1_M8_COPII_TransM_ERGL1B_sec_Sec12p_Sar1p_Sec23p_Sec24p_Bet1p_Bos1p_complex Pre budding complex forming for soluble proteins | H2O[endoplasmic reticulum] + GTP [endoplasmic reticulum] + KLMA_30349_OG_M1_M8 [endoplasmic reticulum] => H+[endoplasmic reticulum] + GDP [endoplasmic reticulum] + phosphate [endoplasmic reticulum] + KLMA_30349_OG_M1_M8_COP_coated [endoplasmic reticulum] | several | - | - | -
KLMA_30349_OG_M1_M8_COPII_common_ERGLA_Sec12p_Sar1p_Sec23p_Sec24p_Erv29p COPII formation | KLMA_30349_OG_M1_M8_COP_coated [endoplasmic reticulum] => KLMA 30349 OG M1 M8 COP coated [cytoplasm] | several | - | - | -
KLMA_30349_OG_M1_M8_COPII_common_ERGLA_Ypt1p_Uso1p_bug1p_Bet3p_Bet5p_Trs20p_Trs23p_Trs31p_Trs33p COPII fusion | H2O [cytoplasm] + GTP [cytoplasm] + KLMA 30349 OG M1 M8 COP coated [cytoplasm] => H+ [cytoplasm] + phosphate [cytoplasm] + GDP [cytoplasm] + KLMA 30349 OG M1 M8[Golgi] [Golgi] | several | - | - | -
KLMA 30349 OG M1 M9 ERAD misfold sec Kar2p complex | 11 H2O[endoplasmic reticulum] + 11 ATP [endoplasmic reticulum] + KLMA_30349_OG_M1_M9 [endoplasmic reticulum] => 11 H+[endoplasmic reticulum] + 11 phosphate [endoplasmic reticulum] + 11 ADP [endoplasmic reticulum] + KLMA_30349_OG_M1_M9_misf [endoplasmic reticulum] | several | - | - | -
KLMA_30349_OG_M1_M9_ER demanosylation_s_ERAD3A_sec_Mns1p_complex | H2O[endoplasmic reticulum] + KLMA_30349_OG_M1_M9_misf_G1 [endoplasmic reticulum] => D-mannose [endoplasmic reticulum] + KLMA_30349_OG_M1_M9_misf_G2 [endoplasmic reticulum] | several | - | - | -
KLMA_30349_OG_M1_M9_ERNG_FL_NG_Htm1p_Pdi1P complex ER demanosylation | H2O[endoplasmic reticulum] + KLMA_30349_OG_M1_M9_misf_G2 [endoplasmic reticulum] => D-mannose [endoplasmic reticulum] + KLMA_30349_OG_M1_M9_misf_G3 [endoplasmic reticulum] | several | - | - | -
KLMA 30349 OG M1 M9 cycle accumulation sec acc kar2p complex | 110 H2O[endoplasmic reticulum] + 110 ATP [endoplasmic reticulum] + KLMA_30349_OG_M1_M9_misf2 [endoplasmic reticulum] => 110 H+[endoplasmic reticulum] + 110 phosphate [endoplasmic reticulum] + 110 ADP [endoplasmic reticulum] + KLMA_30349_OG_M1_M9_misfolding_acc [endoplasmic reticulum] | several | - | - | -
KLMA 30352 ERAD misfold sec Kar2p complex | 21 H2O[endoplasmic reticulum] + 21 ATP [endoplasmic reticulum] + KLMA_30352 [endoplasmic reticulum] => 21 H+[endoplasmic reticulum] + 21 phosphate [endoplasmic reticulum] + 21 ADP [endoplasmic reticulum] + KLMA_30352_misf [endoplasmic reticulum] | several | - | - | -
KLMA 30352 cycle accumulation sec acc kar2p complex | 210 H2O[endoplasmic reticulum] + 210 ATP [endoplasmic reticulum] + KLMA_30352_misf2 [endoplasmic reticulum] => 210 H+[endoplasmic reticulum] + 210 phosphate [endoplasmic reticulum] + 210 ADP [endoplasmic reticulum] + KLMA_30352_misfolding_acc [endoplasmic reticulum] | several | - | - | -
KLMA_30352_COPII_TransM_ERGL1B_sec_Sec12p_Sar1p_Sec23p_Sec24p_Bet1p_Bos1p_complex Pre budding complex forming for soluble proteins | H2O[endoplasmic reticulum] + GTP [endoplasmic reticulum] + KLMA_30352 [endoplasmic reticulum] => H+[endoplasmic reticulum] + GDP [endoplasmic reticulum] + phosphate [endoplasmic reticulum] + KLMA_30352_COP_coated [endoplasmic reticulum] | several | - | - | -
KLMA_30352_COPII_common_ERGLA_Sec12p_Sar1p_Sec23p_Sec24p_Erv29p COPII formation | KLMA_30352_COP_coated [endoplasmic reticulum] => KLMA 30352 COP coated [cytoplasm] | several | - | - | -
KLMA_30352_COPII_common_ERGLA_Ypt1p_Uso1p_bug1p_Bet3p_Bet5p_Trs20p_Trs23p_Trs31p_Trs33p COPII fusion | H2O [cytoplasm] + GTP [cytoplasm] + KLMA 30352 COP coated [cytoplasm] => H+ [cytoplasm] + phosphate [cytoplasm] + GDP [cytoplasm] + KLMA_30352[Golgi] [Golgi] | several | - | - | -
KLMA_30357_ERNG_FLI_NG_Cwh41p_complex ER Glycan trimming I | H2O[endoplasmic reticulum] + KLMA_30357_G3M9 [endoplasmic reticulum] => D-glucose[endoplasmic reticulum] + KLMA_30357_G2M9 [endoplasmic reticulum] | several | - | - | -
KLMA_30357_ERNG_FLII_NG_Rot2p_complex ER Glycan trimming II | H2O[endoplasmic reticulum] + KLMA_30357_G2M9 [endoplasmic reticulum] => D-glucose[endoplasmic reticulum] + KLMA_30357_G1M9 [endoplasmic reticulum] | several | - | - | -
KLMA_30357_ERNG_FLIII_NG_Rot2p_complex ER Glycan trimming III | H2O[endoplasmic reticulum] + KLMA_30357_G1M9 [endoplasmic reticulum] => D-glucose[endoplasmic reticulum] + KLMA_30357_M9 [endoplasmic reticulum] | several | - | - | -
KLMA_30357_ERNG_FLIV_NG_Mns1p_complex ER demanosylation I | H2O[endoplasmic reticulum] + KLMA_30357_M9 [endoplasmic reticulum] => D-mannose [endoplasmic reticulum] + KLMA_30357_M8 [endoplasmic reticulum] | several | - | - | -
KLMA_30357_M8_COPII_TransM_ERGL1B_sec_Sec12p_Sar1p_Sec23p_Sec24p_Bet1p_Bos1p_complex Pre budding complex forming for soluble proteins | H2O[endoplasmic reticulum] + GTP [endoplasmic reticulum] + KLMA_30357_M8 [endoplasmic reticulum] => H+[endoplasmic reticulum] + GDP [endoplasmic reticulum] + phosphate [endoplasmic reticulum] + KLMA_30357_M8_COP_coated [endoplasmic reticulum] | several | - | - | -
KLMA_30357_M8_COPII_common_ERGLA_Sec12p_Sar1p_Sec23p_Sec24p_Erv29p COPII formation | KLMA_30357_M8_COP_coated [endoplasmic reticulum] => KLMA 30357 M8 COP coated [cytoplasm] | several | - | - | -
KLMA_30357_M8_COPII_common_ERGLA_Ypt1p_Uso1p_bug1p_Bet3p_Bet5p_Trs20p_Trs23p_Trs31p_Trs33p COPII fusion | H2O [cytoplasm] + GTP [cytoplasm] + KLMA 30357 M8 COP coated [cytoplasm] => H+ [cytoplasm] + phosphate [cytoplasm] + GDP [cytoplasm] + KLMA 30357 M8[Golgi] [Golgi] | several | - | - | -

Subsystem: Transport